KBase model GCF_001307195.1: Valine, leucine and isoleucine degradation
Organism: Acinetobacter equi
9 reactions and 12 genes.
The model file names no subsystems; reactions are grouped by the subsystem or pathway that their identifiers have in BiGG, VMH, KEGG or MetaCyc, so a group may be only a fragment of its pathway.

reaction | equation | compartment | EC | gene rule | PMID
rxn02933_c0: (2S,3S)-3-hydroxy-2-methylbutanoyl-CoA:NAD+ oxidoreductase | NAD + 2-methyl-3-hydroxy-butyryl-CoA ⇌ NADH + H+ + 2-Methylacetoacetyl-CoA | cytosol | 1.1.1.178, 1.1.1.35 | AOY20_RS12345 and AOY20_RS11490 and AOY20_RS13460 and AOY20_RS02660 | -
rxn00676_c0: acetyl-CoA:propanoyl-CoA 2-C-acetyltransferase | Acetyl-CoA + Propionyl-CoA ⇌ CoA + 2-Methylacetoacetyl-CoA | cytosol | 2.3.1.16, 2.3.1.9 | AOY20_RS10465 and AOY20_RS07325 and AOY20_RS02665 | -
rxn01575_c0: L-Isoleucine:2-oxoglutarate aminotransferase | 2-Oxoglutarate + L-Isoleucine ⇌ L-Glutamate + 3MOP | cytosol | 2.6.1.42 | AOY20_RS06445 | -
rxn00903_c0: L-Valine:2-oxoglutarate aminotransferase | 2-Oxoglutarate + L-Valine ⇌ L-Glutamate + 3-Methyl-2-oxobutanoate | cytosol | 2.6.1.42, 2.6.1.6 | AOY20_RS06445 | -
rxn00806_c0: L-Leucine:2-oxoglutarate aminotransferase | 2-Oxoglutarate + L-Leucine ⇌ L-Glutamate + 4MOP | cytosol | 2.6.1.42, 2.6.1.6, 2.6.1.67 | AOY20_RS06445 | -
rxn02949_c0: (S)-3-Hydroxyisobutyryl-CoA hydro-lyase | H2O + Methacrylyl-CoA ⇌ (S)-3-Hydroxyisobutyryl-CoA | cytosol | 4.2.1.17 | AOY20_RS06270 and AOY20_RS02660 and AOY20_RS13765 and AOY20_RS12345 and AOY20_RS11490 | -
rxn03433_c0: (S)-3-Hydroxyisobutyryl-CoA hydrolase | H2O + (S)-3-Hydroxyisobutyryl-CoA → CoA + H+ + 3-Hydroxyisobutyrate | cytosol | 3.1.2.4 | AOY20_RS10895 | -
rxn02934_c0: (2S,3S)-3-Hydroxy-2-methylbutanoyl-CoA hydro-liase | 2-methyl-3-hydroxy-butyryl-CoA ⇌ H2O + Tiglyl-CoA | cytosol | 4.2.1.17 | AOY20_RS06270 and AOY20_RS02660 and AOY20_RS13765 and AOY20_RS12345 and AOY20_RS11490 | -
rxn02270_c0: Branched-chain acyl-CoA dehydrogenase | FADH2 + Tiglyl-CoA → FAD + H+ + 2-Methylbutyryl-CoA | cytosol | 1.3.99.12 | AOY20_RS13425 | -